Gut microbiome atlas model msp_0821: Riboflavin metabolism
Organism: [Firmicutes] bacterium CAG:313 (metagenomic species pangenome msp_0821)
5 reactions.
The model file names no subsystems; reactions are grouped by the subsystem or pathway that their identifiers have in BiGG, VMH, KEGG or MetaCyc, so a group may be only a fragment of its pathway.

reaction | equation | compartment | EC | gene rule | PMID
6,7-Dimethyl-8-(1-D-ribityl)lumazine:6,7-dimethyl-8-(1-D-ribityl) | 2 6-7-Dimethyl-8--1-D-ribityllumazine → Riboflavin + 4--1-D-Ribitylamino-5-aminouracil | cytosol | 2.5.1.9 | - | -
ATP:riboflavin 5'-phosphotransferase | ATP + Riboflavin → ADP + FMN | cytosol | 2.7.1.26 | - | -
ATP:FMN adenylyltransferase | ATP + FMN → PPi + FAD | cytosol | 2.7.7.2 | - | -
Riboflavin-5-phosphate phosphohydrolase (acid optimum) | H2O + FMN → Phosphate + H+ + Riboflavin | cytosol | 3.1.3.2 | - | -
pyrimidine phosphatase | H2O + 5-Amino-6--5-phosphoribitylaminouracil → Phosphate + H+ + 4--1-D-Ribitylamino-5-aminouracil | cytosol | 3.1.3.- | - | -